results_no_weight_file (opencobra/cobratoolbox): superpathway of polymethylated quercetin/quercetagetin glucoside biosynthesis (Chrysosplenium)
Organism: Escherichia coli str. K-12 substr. MG1655
3 reactions.
The model file names no subsystems; reactions are grouped by the subsystem or pathway that their identifiers have in BiGG, VMH, KEGG or MetaCyc, so a group may be only a fragment of its pathway.

- amet + 3',4',5,6-Tetrahydroxy-3,7-dimethoxyflavone <-> S-Adenosyl-L-homocysteine + H+ + 3',4',5-Trihydroxy-3,6,7-trimethoxyflavone in the cytosol. S-Adenosyl-L-methionine:3',4',5,6-tetrahydroxy-3,7-dimethoxyflavone, no gene assigned.
- amet + 3',4',5,6-Tetrahydroxy-3,7-dimethoxyflavone <-> H+ + S-Adenosyl-L-homocysteine + 3',4',5-Trihydroxy-3,6,7-trimethoxyflavone in the extracellular space. S-Adenosyl-L-methionine:3',4',5,6-tetrahydroxy-3,7-dimethoxyflavone, no gene assigned.
- amet + 3',4',5,6-Tetrahydroxy-3,7-dimethoxyflavone <-> H+ + S-Adenosyl-L-homocysteine + 3',4',5-Trihydroxy-3,6,7-trimethoxyflavone in the periplasm. S-Adenosyl-L-methionine:3',4',5,6-tetrahydroxy-3,7-dimethoxyflavone, no gene assigned.